One subsystem of Th17_SpecificModel_matlab (HelikarLab/COMO), a genome-scale metabolic model of Homo sapiens: 5 reactions and 1 gene.

reaction | equation | compartment | EC | gene rule | PMID
Thiamin pyrophosphatase, mitochondrial | H2O + Thiamine Diphosphate -> H+ + Orthophosphate + Thiamin Monophosphate | mitochondrion | 3.6.1.15 | - | -
Thiamin pyrophosphatase | H2O + Thiamine Diphosphate -> H+ + Orthophosphate + Thiamin Monophosphate | cytoplasm | 3.6.1.15 | - | -
Thiamin phosphatase | H2O + Thiamin Monophosphate -> Orthophosphate + Thiamin | cytoplasm | 3.1.3.2 | - | -
Thiamine diphosphokinase | ATP + Thiamin -> AMP + H+ + Thiamine Diphosphate | cytoplasm | 2.7.6.2 | TPK1 | -
Thiamine diphosphate kinase | ATP + Thiamine Diphosphate -> ADP + Thiamine-Triphosphate | cytoplasm | 2.7.6.2 | - | -

Subsystem: Thiamine metabolism